Valine, leucine, and isoleucine metabolism in Chryseobacterium solincola DSM 22468
Subsystem of EMBL GEMs Chryseobacterium solincola DSM 22468, a genome-scale metabolic model of Chryseobacterium solincola DSM 22468. It holds 6 reactions and 5 genes.
The model file names no subsystems; reactions are grouped by the subsystem or pathway that their identifiers have in BiGG, VMH, KEGG or MetaCyc, so a group may be only a fragment of its pathway.

1. 3-hydroxyisobutyryl-CoA hydrolase (3HBCOAHL), EC 3.1.2.4
   H2O + (S)-3-Hydroxyisobutyryl-CoA => CoA + H+ + 3-Hydroxy-2-methylpropanoate  (cytosol)
   Genes: WP_039341477.1

2. Acyl CoA dehydrogenase  isobutyryl CoA (ACOADH2), EC 1.3.99.2
   O2 + 2 Isobutyryl-CoA => 2 H2O + 2 2-Methylprop-2-enoyl-CoA  (cytosol)
   Genes: WP_039344100.1 or WP_039344192.1

3. Isoleucine transaminase (ILETA), EC 2.6.1.42
   2-Oxoglutarate + L-Isoleucine <=> (S)-3-Methyl-2-oxopentanoate + L-Glutamate  (cytosol)
   Genes: WP_039344651.1

4. Leucine transaminase (LEUTA), EC 2.6.1.67
   2-Oxoglutarate + L-Leucine <=> 4-Methyl-2-oxopentanoate + L-Glutamate  (cytosol)
   Genes: WP_039344651.1

5. Valine transaminase (VALTA), EC 2.6.1.6
   2-Oxoglutarate + L-Valine <=> 3-Methyl-2-oxobutanoate + L-Glutamate  (cytosol)
   Genes: WP_039344651.1

6. L-threonine deaminase (THRD_L), EC 4.3.1.19
   L-Threonine => 2-Oxobutanoate + Ammonium  (cytosol)
   Genes: WP_039344844.1

Genes: WP_039341477.1, WP_039344100.1, WP_039344192.1, WP_039344651.1, WP_039344844.1